28132.5 (emmamglass/PATHGENN): Porphyrin and chlorophyll metabolism
Organism: Prevotella melaninogenica
12 reactions and 15 genes.
The model file names no subsystems; reactions are grouped by the subsystem or pathway that their identifiers have in BiGG, VMH, KEGG or MetaCyc, so a group may be only a fragment of its pathway.
Gene identifiers with a prefix, such as pmz:HMPREF0659_A6329, appear to be sequence matches in KEGG and can belong to other species.

- Hydroxymethylbilane <-> UroporphyrinogenIII + H2O in the cytosol. Hydroxymethylbilane hydro-lyase(cyclizing) (EC 4.2.1.75), encoded by pmz:HMPREF0659_A6329 or ial:IALB_0540.
- CoproporphyrinogenIII + 2 S-Adenosyl-L-methionine <-> 2 L-Methionine + 2 5'-Deoxyadenosine + 2 CO2 + ProtoporphyrinogenIX in the cytosol. Coproporphyrinogen-Iii:S-Adenosyl-L-Methionine Oxidoreductase(Decarboxylating) (EC 1.3.98.3, 1.3.99.22), encoded by csr:Cspa_c34350 or pmz:HMPREF0659_A5198 or dys:G7050_03970.
- 2 ProtoporphyrinogenIX + 3 O2 <-> 2 Protoporphyrin + 6 H2O in the cytosol. Protoporphyrinogen Oxidase (Ppox) (EC 1.3.3.4), encoded by pje:CRM71_00825.
- Mg + H2O + ATP + Protoporphyrin <-> Mg-protoporphyrin IX + ADP + Phosphate + 3 H+ in the cytosol. Magnesium-protoporphyrin IX chelatase (EC 6.6.1.1), encoded by mka:MK0192 or paut:Pdca_14000 or elq:Ga0102493_111846.
- Cobalt-precorrin 5B + S-Adenosyl-L-methionine <-> Cobalt-precorrin 6 + S-Adenosyl-homocysteine + H+ in the cytosol. S-Adenosyl-L-Methionine:Cobalt-Precorrin-5B (C1)-Methyltransferase (EC 2.1.1.195), encoded by pth:PTH_0951 or fpr:FP2_02770.
- Precorrin 3B + S-Adenosyl-L-methionine <-> Precorrin 4 + S-Adenosyl-homocysteine + 2 H+ in the cytosol. S-Adenosyl-L-methionine:precorrin-3B C17-methyltransferase (EC 2.1.1.131), encoded by ful:C4N20_15045.
- Cobalt-precorrin 3 + S-Adenosyl-L-methionine <-> Cobalt-precorrin 4 + S-Adenosyl-homocysteine + H+ in the cytosol. precorrin-3B C17-methyltransferase (EC 2.1.1.131), encoded by ful:C4N20_15045.
- Cobinamide + ATP <-> Triphosphate + Adenosyl cobinamide in the cytosol. ATP:cobinamide Cobeta-adenosyltransferase (EC 2.5.1.17), encoded by pmz:HMPREF0659_A5264.
- Cob(I)yrinate diamide + ATP <-> Adenosyl cobyrinate diamide + Triphosphate in the cytosol. ATP:cob(I)yrinic acid-a,c-diamide Cobeta-adenosyltransferase (EC 2.5.1.17), encoded by pmz:HMPREF0659_A5264.
- Cbl + ATP <-> Calomide + Triphosphate in the cytosol. Atp:Cob(I)Alamin Co-Beta-Adenosyltransferase (EC 2.5.1.17), encoded by pmz:HMPREF0659_A5264.
- 4 Fe2+ + O2 + 4 H+ <-> 4 fe3 + 2 H2O in the cytosol. Ferroxidase, Iron Ii:Oxygen Oxidoreductase (EC 1.16.3.1), encoded by saci:Sinac_7157.
- Co2+ + Sirohydrochlorin <-> Cobalt-precorrin 2 + 2 H+ in the cytosol. Anaerobic Cobalt Chelatase (EC 4.99.1.3), encoded by kal:KALB_1452.